Clostridium difficile 630 (csbl/Jenior_CdifficileGENRE_2021): Exchange and demand reactions
Organism: Clostridioides difficile 630
66 reactions.

Boundary reactions, extracellular, both ways: GLUM; H2O; L-Glutamate; Na+; L-Arginine; Fe2+; Phosphate; Sucrose; H+; N-Acetyl-D-glucosamine; L-Alanine; Riboflavin; D-Alanine; Cytosine; Mg; K+; Thiamin; L-Tryptophan; Co2+; Cl-; Aminoethanol; BIOT; CO2; Ca2+; ocdca; L-Valine; L-Lysine; Folate; L-Isoleucine; Mn2+; meso-2,6-Diaminopimelate; PAN; Pyridoxol; Neu5Ac; N-Acetyl-D-mannosamine; L-Leucine; L-Phenylalanine; D-Proline; L-Asparagine; L-Serine; L-Threonine; L-Aspartate; 2-Methylbutyrate; Succinate; Acetate; Propionate; NH3; Nicotinamide; ABEE; 2-keto-3-deoxygluconate; D-fructose-6-phosphate; 4-Hydroxybenzoate; 2-Hydroxybutyrate; Fumarate; Formate; Guanosine; Deoxyguanosine; Adenosine; Deoxycytidine; Deoxyuridine; Deoxyadenosine; D-Glutamate; Ala-His; Cys-Gly; Gly-Met.
Boundary reactions, cytosol, both ways: Biomass.